Valine, leucine and isoleucine degradation in Burkholderia sp. CCGE1001
Subsystem of Path2Models BMID000000141256, a genome-scale metabolic model of Burkholderia sp. CCGE1001. It holds 28 reactions and 54 genes.
The model assigns no subsystems; reactions are grouped by the KEGG pathway of their KEGG reaction, so a group may be only a fragment of its pathway. Arrows are two-way because the pipeline did not curate directions.

reaction | equation | compartment | EC | gene rule | PMID
MNXR3946_i: succinyl-CoA:acetoacetate CoA-transferase | acetoacetate + succinyl-CoA(5-) ⇌ acetoacetyl-CoA(4-) + succinate(2-) | intracellular | 2.8.3.5 | BC1001_2417 or BC1001_2418 | -
MNXR341_i: Acetyl-CoA:acetyl-CoA C-acetyltransferase | CoA + acetoacetyl-CoA(4-) ⇌ 2 acetyl-CoA(4-) | intracellular | 2.3.1.16, 2.3.1.9 | BC1001_0191 or BC1001_1423 or BC1001_1686 or BC1001_1741 or BC1001_1791 | -
MNXR2984_i: (S)-3-hydroxy-3-methylglutaryl-CoA acetoacetate-lyase (acetyl-CoA-forming) | acetoacetate + acetyl-CoA(4-) ⇌ (3S)-3-hydroxy-3-methylglutaryl-CoA(5-) | intracellular | 4.1.3.4 | BC1001_0164 or BC1001_0510 or BC1001_4796 or BC1001_5495 | -
MNXR31881_i: (S)-3-Hydroxy-3-methylglutaryl-CoA hydro-lyase (trans-3-methylglutaconyl-CoA-forming) | H2O + 3-methylglutaconyl-CoA ⇌ (3S)-3-hydroxy-3-methylglutaryl-CoA(5-) | intracellular | 4.2.1.18 | BC1001_3993 or MetaCyc_GI28_4061_MONOMER | -
MNXR342_i: acetyl-CoA:propanoyl-CoA 2-C-acetyltransferase | CoA + 2-methylacetoacetyl-CoA(4-) ⇌ acetyl-CoA(4-) + propionyl-CoA(4-) | intracellular | 2.3.1.16, 2.3.1.9 | BC1001_0377 | -
MNXR3609_i: (S)-Methylmalonate semialdehyde:NAD+ oxidoreductase (CoA-propanoylating) | CoA + NAD(+) + (S)-methylmalonate semialdehyde ⇌ NADH(2-) + CO(2) + propionyl-CoA(4-) | intracellular | 1.2.1.27 | BC1001_3543 or BC1001_3823 or BC1001_5340 | -
MNXR60447_i: R07603 | 2 H(+) + (S)-3-methyl-2-oxovalerate + Thiamine diphosphate ⇌ CO(2) + 2-Methyl-1-hydroxybutyl-TPP | intracellular | 1.2.4.4 | BC1001_1392 or BC1001_2302 | -
MNXR60448_i: R07604 | H(+) + [Dihydrolipoyllysine-residue (2-methylpropanoyl)transferase] S-(2-methylbutanoyl)dihydrolipoyllysine + Thiamine diphosphate ⇌ 2-Methyl-1-hydroxybutyl-TPP + Enzyme N6-(lipoyl)lysine | intracellular | 1.2.4.4 | BC1001_1392 or BC1001_2302 | -
MNXR60456_i: enzyme N6-(dihydrolipoyl)lysine:NAD+ oxidoreductase | H(+) + NADH(2-) + Enzyme N6-(lipoyl)lysine ⇌ dihydrolipoylprotein + NAD(+) | intracellular | 1.8.1.4 | BC1001_1392 or BC1001_2302 or BC1001_1390 or BC1001_1391 or BC1001_4352 or BC1001_2303 or BC1001_2304 or BC1001_3593 | -
MNXR59455_i: (S)-2-methylbutanoyl-CoA:enzyme N6-(dihydrolipoyl)lysine S-(2-methylbutanoyl)transferase | dihydrolipoylprotein + 2-methylbutanoyl-CoA ⇌ CoA + [Dihydrolipoyllysine-residue (2-methylpropanoyl)transferase] S-(2-methylbutanoyl)dihydrolipoyllysine | intracellular | 2.3.1.168 | BC1001_1392 or BC1001_2302 | -
MNXR15472_i: (S)-Methylmalonate semialdehyde:NAD+ oxidoreductase | H2O + NAD(+) + (S)-methylmalonate semialdehyde ⇌ 2 H(+) + NADH(2-) + methylmalonate(2-) | intracellular | 1.2.1.3 | BC1001_0030 or BC1001_0591 or BC1001_0859 or BC1001_3584 or BC1001_4398 or BC1001_5034 or BC1001_5143 or BC1001_5245 or BC1001_5790 | -
MNXR2960_i: 3-Hydroxy-2-methylpropanoate:NAD+ oxidoreductase | 3-hydroxy-2-isobutyrate + NAD(+) ⇌ H(+) + NADH(2-) + (S)-methylmalonate semialdehyde | intracellular | 1.1.1.31, 1.1.1.35 | BC1001_3822 or BC1001_5270 or MetaCyc_GI28_3890_MONOMER or MetaCyc_GI28_5345_MONOMER | -
MNXR6030_i: L-Alanine:3-oxopropanoate aminotransferase | L-alanine zwitterion + (S)-methylmalonate semialdehyde ⇌ (S)-3-aminoisobutyric acid zwitterion + pyruvate | intracellular | 2.6.1.18 | BC1001_4276 | -
MNXR30457_i: L-3-amino-isobutanoate:2-oxoglutarate aminotransferase | 2-oxoglutarate + (S)-3-aminoisobutyric acid zwitterion ⇌ L-glutamate + (S)-methylmalonate semialdehyde | intracellular | 2.6.1.22 | MetaCyc_GI28_4219_MONOMER | -
MNXR32586_i: L-Valine:2-oxoglutarate aminotransferase | 3-methyl-2-oxobutanoate + L-glutamate ⇌ L-valine zwitterion + 2-oxoglutarate | intracellular | 2.6.1.42, 2.6.1.6 | BC1001_2928 or BC1001_1832 or MetaCyc_GI28_2977_MONOMER | -
MNXR31743_i: L-Isoleucine:2-oxoglutarate aminotransferase | 2-oxoglutarate + L-isoleucine zwitterion ⇌ (S)-3-methyl-2-oxovalerate + L-glutamate | intracellular | 2.6.1.42, 2.6.1.67 | BC1001_2928 or MetaCyc_GI28_2977_MONOMER | -
MNXR5949_i: L-Isoleucine:oxygen oxidoreductase (deaminating) | H2O + L-isoleucine zwitterion + dioxygen ⇌ NH4(+) + hydrogen peroxide + (S)-3-methyl-2-oxovalerate | intracellular | 1.4.3.2 | BC1001_2928 | -
MNXR5732_i: L-leucine:NAD+ oxidoreductase (deaminating) | H(+) + NADH(2-) + NH4(+) + 4-methyl-2-oxopentanoate ⇌ L-leucine zwitterion + H2O + NAD(+) | intracellular | 1.4.1.9 | BC1001_2928 | -
MNXR31792_i: L-Leucine:2-oxoglutarate aminotransferase | 4-methyl-2-oxopentanoate + L-glutamate ⇌ L-leucine zwitterion + 2-oxoglutarate | intracellular | 2.6.1.42, 2.6.1.6, 2.6.1.67 | BC1001_2928 or MetaCyc_GI28_2977_MONOMER | -
MNXR14818_i: L-Valine:NAD+ oxidoreductase(deaminating) | H(+) + NADH(2-) + NH4(+) + 3-methyl-2-oxobutanoate ⇌ L-valine zwitterion + H2O + NAD(+) | intracellular | 1.4.1.23, 1.4.1.9 | BC1001_1832 or BC1001_2928 | -
MNXR35990_i: 3-Methylcrotonoyl-CoA:carbon-dioxide ligase (ADP-forming) | H(+) + ADP + phosphate + 3-methylglutaconyl-CoA ⇌ ATP + 3-methylbut-2-enoyl-CoA + bicarbonate | intracellular | 6.4.1.4 | BC1001_3992 or BC1001_3994 | -
MNXR5605_i: 3-Hydroxyisopentyl-CoA hydro-lyase | H2O + 3-methylbut-2-enoyl-CoA ⇌ 3-hydroxyisovaleryl-CoA | intracellular | 4.2.1.17 | BC1001_0212 or BC1001_0492 or BC1001_3124 | -
MNXR54968_i: 3-methylbutanoyl-CoA:(acceptor) 2,3-oxidoreductase | H(+) + isovaleryl-CoA + FAD ⇌ H(+) + FADH2 + 3-methylbut-2-enoyl-CoA | intracellular | 1.3.8.4, 1.3.8.7, 1.3.99.10, 1.3.99.3 | BC1001_3995 or BC1001_1108 or BC1001_1918 or BC1001_4666 | -
MNXR1873_i: (2S,3S)-3-Hydroxy-2-methylbutanoyl-CoA hydro-liase | H2O + 2-methylbut-2-enoyl-CoA ⇌ (2S,3S)-3-hydroxy-2-methylbutanoyl-CoA(4-) | intracellular | 4.2.1.17 | BC1001_0212 or BC1001_0492 or BC1001_3124 | -
MNXR3604_i: (R)-Methylmalonyl-CoA CoA-carbonylmutase | succinyl-CoA(5-) ⇌ (R)-methylmalonyl-CoA(5-) | intracellular | 5.4.99.2 | BC1001_0155 | -
MNXR32870_i: (S)-3-Hydroxyisobutyryl-CoA hydro-lyase | H2O + methacrylyl-CoA ⇌ (S)-3-hydroxyisobutyryl-CoA | intracellular | 4.2.1.17 | BC1001_0212 or BC1001_0492 or BC1001_3124 | -
MNXR59384_i: 2-methylpropanoyl-CoA:(acceptor) 2,3-oxidoreductase | AH2 + methacrylyl-CoA ⇌ isobutyryl-CoA + an oxidized electron acceptor | intracellular | 1.3.8.1, 1.3.8.7, 1.3.99.-, 1.3.99.12 | BC1001_1108 or BC1001_1918 or BC1001_4666 or BC1001_1317 | -
MNXR57763_i: (S)-2-methylbutanoyl-CoA:acceptor 2,3-oxidoreductase | AH2 + 2-methylbut-2-enoyl-CoA ⇌ 2-methylbutanoyl-CoA + an oxidized electron acceptor | intracellular | 1.3.8.1, 1.3.8.7, 1.3.99.12, 1.3.99.2, 1.3.99.3 | BC1001_1108 or BC1001_1918 or BC1001_4666 or BC1001_1317 | -